CAG-269_sp904384245 (ParkinsonLab/Chicken_microbiome): 4-aminophenol degradation
Organism: an organism or community that the file does not name
3 reactions and 1 gene.

1. 3-oxoadipate:NAD+ oxidoreductase (rxn02141_c0), EC 1.3.1.32
   H+ + NADH + Maleylacetate => NAD + 3-Oxoadipate  (cytosol)
   Genes: k141_343_1_1158

2. 3-oxoadipate:NADP+ oxidoreductase (rxn02142_c0), EC 1.3.1.32
   H+ + NADPH + Maleylacetate => NADP + 3-Oxoadipate  (cytosol)
   Genes: k141_343_1_1158

3. maleylacetate reductase (rxn16086_c0), EC 1.3.1.32
   H+ + NADH + 5-Methylmaleylacetate => NAD + 2-Methyl-3-oxoadipate  (cytosol)
   Genes: k141_343_1_1158